Reactions with no subsystem in Lactobacillus helveticus (part 1 of 2)
Subsystem of Lactobacillus helveticus strain UC1156 (Tjmoutinho/Lactobacillus), a genome-scale metabolic model of Lactobacillus helveticus. It holds 271 reactions and 200 genes.

1. N-Acyl-L-aspartate amidohydrolase (rxn00390_c), EC 3.5.1.15
   H2O + N-Acyl-L-aspartate ⇌ L-Aspartate + Carboxylic acid  (cytosol)
   Genes: 1587__SBML_DOTVSBML_DOT__peg_._1287

2. aminopeptidase (rxn12637_c), EC 3.4.13.18
   H2O + gly-asp-L ⇌ Glycine + L-Aspartate  (cytosol)
   Genes: 1587__SBML_DOTVSBML_DOT__peg_._1345 or 1587__SBML_DOTVSBML_DOT__peg_._1525

3. Gly-Phe aminopeptidase (rxn12846_c), EC 3.4.11.2
   H2O + Gly-Phe ⇌ Glycine + L-Phenylalanine  (cytosol)
   Genes: 1587__SBML_DOTVSBML_DOT__peg_._1345 or 1587__SBML_DOTVSBML_DOT__peg_._1525

4. aminopeptidase (rxn12641_c), EC 3.4.13.18
   H2O + L-alanylglycine ⇌ Glycine + L-Alanine  (cytosol)
   Genes: 1587__SBML_DOTVSBML_DOT__peg_._1345 or 1587__SBML_DOTVSBML_DOT__peg_._1525

5. Gly-Try aminopeptidase (rxn12847_c), EC 3.4.11.2
   H2O + Gly-Tyr ⇌ Glycine + L-Tyrosine  (cytosol)
   Genes: 1587__SBML_DOTVSBML_DOT__peg_._1345 or 1587__SBML_DOTVSBML_DOT__peg_._1525

6. aminopeptidase (rxn12646_c), EC 3.4.13.18
   H2O + Gly-Gln ⇌ Glycine + L-Glutamine  (cytosol)
   Genes: 1587__SBML_DOTVSBML_DOT__peg_._1345 or 1587__SBML_DOTVSBML_DOT__peg_._1525

7. Gly-Cys aminopeptidase (rxn12844_c), EC 3.4.11.2
   H2O + Gly-Cys ⇌ Glycine + L-Cysteine  (cytosol)
   Genes: 1587__SBML_DOTVSBML_DOT__peg_._1345 or 1587__SBML_DOTVSBML_DOT__peg_._1525

8. methionyl aminopeptidase (rxn12634_c)
   H2O + gly-glu-L ⇌ L-Glutamate + Glycine  (cytosol)
   Genes: 1587__SBML_DOTVSBML_DOT__peg_._1345 or 1587__SBML_DOTVSBML_DOT__peg_._1525

9. 10-Formyltetrahydrofolate:L-glutamate ligase (ADP-forming) (rxn01210_c), EC 6.3.2.12, 6.3.2.17
   ATP + L-Glutamate + 10-Formyltetrahydrofolate → ADP + Phosphate + H+ + 10-Formyl-THF-L-glutamate  (cytosol)
   Genes: (1587__SBML_DOTVSBML_DOT__peg_._424 or 1587__SBML_DOTVSBML_DOT__peg_._691) and (1587__SBML_DOTVSBML_DOT__peg_._424 or 1587__SBML_DOTVSBML_DOT__peg_._691)

10. methionyl aminopeptidase (rxn12640_c)
   H2O + ala-L-glu-L ⇌ L-Glutamate + L-Alanine  (cytosol)
   Genes: 1587__SBML_DOTVSBML_DOT__peg_._1345 or 1587__SBML_DOTVSBML_DOT__peg_._1525

11. 4-Hydroxy-L-glutamate:2-oxoglutarate aminotransferase (rxn02339_c), EC 2.6.1.23
   2-Oxoglutarate + 4-Hydroxy-L-glutamate ⇌ L-Glutamate + 4-Hydroxy-2-oxoglutarate  (cytosol)
   Genes: 1587__SBML_DOTVSBML_DOT__peg_._2334 or 1587__SBML_DOTVSBML_DOT__peg_._2335

12. ATP:L-glutamate 1-phosphotransferase (rxn00181_c), EC 2.7.2.13
   ATP + L-Glutamate + H+ ⇌ ADP + L-Glutamyl 1-phosphate  (cytosol)
   Genes: 1587__SBML_DOTVSBML_DOT__peg_._628

13. GramPositiveBiomass auto biomass (bio1)
   41.2914 ATP + 0.00793966 NAD + 0.00793966 NADP + 0.00793966 CoA + 0.00793966 FAD + 0.00793966 Pyridoxal phosphate + 0.00793966 S-Adenosyl-L-methionine + 0.261005 L-Glutamate + 0.00793966 Heme + 0.00793966 Mn2+ + 0.409331 Glycine + 0.00793966 Zn2+ + 0.267561 L-Alanine + 0.0424026 GTP + 0.323695 L-Lysine + 0.148326 L-Aspartate + 0.00793966 GSH + 0.00793966 Sulfate + 0.193398 L-Arginine + 0.0261242 CTP + 0.261005 L-Glutamine + 0.216753 L-Serine + 0.00793966 TPP + 0.00793966 Cu2+ + 0.113498 L-Methionine + 0.0282247 UTP + 0.00793966 Ca2+ + 0.0544956 L-Tryptophan + 0.176189 L-Phenylalanine + 41.257 H+ + 0.11104 L-Tyrosine + 0.056954 L-Cysteine + 0.00793966 Tetrahydrofolate + 0.00793966 Cl- + 0.34746 L-Leucine + 0.0170078 dATP + 0.00793966 Putrescine + 0.0819482 L-Histidine + 0.161028 L-Proline + 0.148326 L-Asparagine + 0.00793966 Co2+ + 0.307716 L-Valine + 0.186842 L-Threonine + 0.00793966 Calomide + 0.00793966 10-Formyltetrahydrofolate + 0.00793966 K+ + 0.00793966 Riboflavin + 0.00986926 dGTP + 0.00793966 Mg + 0.00793966 Spermidine + 0.270429 L-Isoleucine + 0.00793966 5-Methyltetrahydrofolate + 0.00986926 dCTP + 0.0170078 TTP + 0.00793966 Siroheme + 0.00180606 Bactoprenyl diphosphate + 0.00793966 Fe2+ + 0.00793966 fe3 + 0.00180606 tcam + 0.00793966 ACP + 0.00793966 2-Demethylmenaquinone 8 + 0.00793966 Menaquinone 8 + 0.00858713 phosphatidylethanolamine dioctadecanoyl + 0.00858713 Phosphatidylglycerol dioctadecanoyl + 0.00793966 Ubiquinone-8 + 0.00180606 Peptidoglycan polymer (n subunits) + 0.00180606 glycerol teichoic acid (n=45), linked, unsubstituted + 0.00180606 glycerol teichoic acid (n=45), linked, D-ala substituted + 0.00180606 glycerol teichoic acid (n=45), linked, glucose substituted + 0.00858713 Diisoheptadecanoylphosphatidylethanolamine + 0.00858713 Dianteisoheptadecanoylphosphatidylethanolamine + 0.00858713 Diisoheptadecanoylphosphatidylglycerol + 0.00858713 Dianteisoheptadecanoylphosphatidylglycerol + 0.00180606 Stearoyllipoteichoic acid (n=24), linked, unsubstituted + 0.00180606 Isoheptadecanoyllipoteichoic acid (n=24), linked, unsubstituted + 0.00180606 Anteisoheptadecanoyllipoteichoic acid (n=24), linked, unsubstituted + 0.00180606 Stearoyllipoteichoic acid (n=24), linked, glucose substituted + 0.00180606 Isoheptadecanoyllipoteichoic acid (n=24), linked, glucose substituted + 0.00180606 Anteisoheptadecanoyllipoteichoic acid (n=24), linked, glucose substituted + 0.00180606 Stearoyllipoteichoic acid (n=24), linked, N-acetyl-D-glucosamine + 0.00180606 Isoheptadecanoyllipoteichoic acid (n=24), linked, N-acetyl-D-glucosamine + 0.00180606 Anteisoheptadecanoyllipoteichoic acid (n=24), linked, N-acetyl-D-glucosamine + 0.00180606 Stearoyllipoteichoic acid (n=24), linked, D-alanine substituted + 0.00180606 Isoheptadecanoyllipoteichoic acid (n=24), linked, D-alanine substituted + 0.00180606 Anteisoheptadecanoyllipoteichoic acid (n=24), linked, D-alanine substituted + 0.00858713 Stearoylcardiolipin (B. subtilis) + 0.00858713 Isoheptadecanoylcardiolipin (B. subtilis) + 0.00858713 Anteisoheptadecanoylcardiolipin (B. subtilis) + Protein biosynthesis + DNA replication + RNA transcription → 45.354 H2O + 41.257 ADP + 41.2491 Phosphate + 0.1849 PPi + 0.00793966 Dimethylbenzimidazole + 0.00793966 Cobinamide + Biomass + 0.00793966 apo-ACP + 0.00722423 Peptidoglycan polymer (n-1 subunits)  (cytosol)

14. Peptidoglycan subunit synthesis (rxn10199_c)
   Undecaprenyl-diphospho-N-acetylmuramoyl--N-acetylglucosamine-L-ala-D-glu-meso-2-6-diaminopimeloyl-D-ala-D-ala + Peptidoglycan polymer (n-1 subunits) ⇌ Bactoprenyl diphosphate + Peptidoglycan polymer (n subunits)  (cytosol)
   Genes: 1587__SBML_DOTVSBML_DOT__peg_._1712 or 1587__SBML_DOTVSBML_DOT__peg_._2233

15. Teichoic acid (glucose substituted) export (rxn10195_c), EC 3.6.3.40
   Prenol-45n teichoic acid-glucose substituted + Peptidoglycan polymer (n-1 subunits) → H+ + Undecaprenylphosphate + glycerol teichoic acid (n=45), linked, glucose substituted  (cytosol)

16. Teichoic acid (D-alanine substituted) export (rxn10196_c), EC 3.6.3.40
   Prenol-45n teichoic acid-alanine substituted + Peptidoglycan polymer (n-1 subunits) → H+ + Undecaprenylphosphate + glycerol teichoic acid (n=45), linked, D-ala substituted  (cytosol)

17. Teichoic acid (unsubstituted) export (rxn10194_c), EC 3.6.3.40
   Prenol-45n teichoic acid + Peptidoglycan polymer (n-1 subunits) → H+ + Undecaprenylphosphate + glycerol teichoic acid (n=45), linked, unsubstituted  (cytosol)

18. methionyl aminopeptidase (rxn12644_c)
   H2O + ala-L-Thr-L ⇌ L-Alanine + L-Threonine  (cytosol)
   Genes: 1587__SBML_DOTVSBML_DOT__peg_._1345 or 1587__SBML_DOTVSBML_DOT__peg_._1525

19. aminopeptidase (rxn12639_c), EC 3.4.13.18
   H2O + Ala-Gln ⇌ L-Alanine + L-Glutamine  (cytosol)
   Genes: 1587__SBML_DOTVSBML_DOT__peg_._1345 or 1587__SBML_DOTVSBML_DOT__peg_._1525

20. aminopeptidase (rxn12633_c), EC 3.4.13.18
   H2O + ala-L-asp-L ⇌ L-Alanine + L-Aspartate  (cytosol)
   Genes: 1587__SBML_DOTVSBML_DOT__peg_._1345 or 1587__SBML_DOTVSBML_DOT__peg_._1525

21. aminopeptidase (rxn12642_c), EC 3.4.13.18
   H2O + Ala-His ⇌ L-Alanine + L-Histidine  (cytosol)
   Genes: 1587__SBML_DOTVSBML_DOT__peg_._1345 or 1587__SBML_DOTVSBML_DOT__peg_._1525

22. methionyl aminopeptidase (rxn12636_c)
   H2O + H+ + met-L-ala-L ⇌ L-Alanine + L-Methionine  (cytosol)
   Genes: 1587__SBML_DOTVSBML_DOT__peg_._1345 or 1587__SBML_DOTVSBML_DOT__peg_._1525

23. aminopeptidase (rxn12635_c), EC 3.4.13.18
   H2O + Gly-Met ⇌ Glycine + L-Methionine  (cytosol)
   Genes: 1587__SBML_DOTVSBML_DOT__peg_._1345 or 1587__SBML_DOTVSBML_DOT__peg_._1525

24. Gly-Leu aminopeptidase (rxn12845_c), EC 3.4.11.2
   H2O + Gly-Leu ⇌ Glycine + L-Leucine  (cytosol)
   Genes: 1587__SBML_DOTVSBML_DOT__peg_._1345 or 1587__SBML_DOTVSBML_DOT__peg_._1525

25. Glycodeoxycholate amidohydrolase (rxn03094_c), EC 3.5.1.24
   H2O + Glycodeoxycholate ⇌ Glycine + Deoxycholate  (cytosol)
   Genes: 1587__SBML_DOTVSBML_DOT__peg_._584

26. methionyl aminopeptidase (rxn12645_c)
   H2O + gly-asn-L ⇌ Glycine + L-Asparagine  (cytosol)
   Genes: 1587__SBML_DOTVSBML_DOT__peg_._1345 or 1587__SBML_DOTVSBML_DOT__peg_._1525

27. Taurodeoxycholate amidohydrolase (rxn03095_c), EC 3.5.1.24
   H2O + Taurodeoxycholate ⇌ Taurine + Deoxycholate  (cytosol)
   Genes: 1587__SBML_DOTVSBML_DOT__peg_._584

28. thiazole phosphate synthesis (rxn09310_c)
   ATP + L-Tyrosine + L-Cysteine + 1-deoxy-D-xylulose5-phosphate → H2O + CO2 + PPi + AMP + L-Alanine + 2 H+ + 4-Methyl-5--2-phosphoethyl-thiazole + 4-Hydroxy-benzylalcohol  (cytosol)
   Genes: 1587__SBML_DOTVSBML_DOT__peg_._325

29. S-prenyl-L-cysteine:oxygen oxidoreductase (rxn05089_c), EC 1.8.3.5
   H2O + O2 + Prenyl-L-cysteine ⇌ H2O2 + L-Cysteine + Prenal  (cytosol)
   Genes: 1587__SBML_DOTVSBML_DOT__peg_._878

30. O-Acylcarnitine acylhydrolase (rxn06062_c), EC 3.1.1.28
   H2O + O-Acylcarnitine ⇌ Carboxylic acid + H+ + Carnitine  (cytosol)
   Genes: 1587__SBML_DOTVSBML_DOT__peg_._1686

31. rxn07056 (rxn07056_c), EC 3.5.1.1, 3.5.1.12, 3.5.1.19
   H2O + Amide ⇌ NH3 + Carboxylic acid  (cytosol)
   Genes: 1587__SBML_DOTVSBML_DOT__peg_._997 or 1587__SBML_DOTVSBML_DOT__peg_._998

32. isohexadecanoyl-lipoteichoic acid synthesis (n=24), linked, unsubstituted (rxn10297_c), EC 2.7.8.12
   24 CDPglycerol + Diglucosyl-1,2 diisohexadecanoylglycerol ⇌ 24 CMP + 24 H+ + Isohexadecanoyllipoteichoic acid (n=24), linked, unsubstituted  (cytosol)
   Genes: 1587__SBML_DOTVSBML_DOT__peg_._580

33. isohexadecanoyl-lipoteichoic acid synthesis (n=24), unlinked, D-alanine substituted (rxn10324_c)
   24 ATP + 24 D-Alanine + Isohexadecanoyllipoteichoic acid (n=24), linked, unsubstituted → 24 PPi + 24 AMP + 48 H+ + Isohexadecanoyllipoteichoic acid (n=24), linked, D-alanine substituted  (cytosol)
   Genes: 1587__SBML_DOTVSBML_DOT__peg_._374

34. isohexadecanoyl-lipoteichoic acid synthesis (n=24), linked, glucose substituted (rxn10306_c), EC 2.4.1.52
   24 UDP-glucose + Isohexadecanoyllipoteichoic acid (n=24), linked, unsubstituted ⇌ 24 UDP + Isohexadecanoyllipoteichoic acid (n=24), linked, glucose substituted  (cytosol)
   Genes: 1587__SBML_DOTVSBML_DOT__peg_._354

35. (S,S)-Butane-2,3-diol:NAD+ oxidoreductase (rxn02632_c)
   NAD + (S,S)-2,3-Butanediol ⇌ NADH + H+ + (S)-Acetoin  (cytosol)
   Genes: 1587__SBML_DOTVSBML_DOT__peg_._1579

36. [Acyl-carrier-protein] acetyltransferase (rxn05457_c)
   CoA + Myristoyl-ACP ⇌ Myristoyl-CoA + ACP  (cytosol)
   Genes: 1587__SBML_DOTVSBML_DOT__peg_._1068

37. stearyl-ACP:[acyl-carrier-protein] transferase (rxn05459_c), EC 2.3.1.3
   CoA + H+ + Octodecanoyl-ACP ⇌ strcoa + ACP  (cytosol)
   Genes: 1587__SBML_DOTVSBML_DOT__peg_._1068

38. 13-methyl-tetra-decanoyl-ACP:[acyl-carrier-protein] transferase (rxn05453_c), EC 2.3.1.0
   CoA + 2 H+ + 13-methyl-tetra-decanoyl-ACP ⇌ fa3coa + ACP  (cytosol)
   Genes: 1587__SBML_DOTVSBML_DOT__peg_._1068

39. 2-methylbutanoyl-CoA:[acyl-carrier-protein] transferase (rxn05358_c), EC 2.3.1.0
   2-Methylbutyryl-CoA + ACP ⇌ CoA + H+ + 2-methylbutyryl-ACP  (cytosol)
   Genes: 1587__SBML_DOTVSBML_DOT__peg_._1068

40. 4-methyl-3-oxo-hexanoyl-ACP:malonyl-[acyl-carrier-protein] C-acyltransferase (decarboxylating) (rxn05359_c), EC 2.3.1.0
   Malonyl-acyl-carrierprotein- + 2-methylbutyryl-ACP → CO2 + ACP + 4-methyl-3-oxo-hexanoyl-ACP  (cytosol)
   Genes: 1587__SBML_DOTVSBML_DOT__peg_._1066 and 1587__SBML_DOTVSBML_DOT__peg_._1070

41. 2-methylpropionyl-CoA:[acyl-carrier-protein] transferase (rxn05408_c), EC 2.3.1.0
   Isobutyryl-CoA + ACP ⇌ CoA + H+ + isobutyryl-ACP  (cytosol)
   Genes: 1587__SBML_DOTVSBML_DOT__peg_._1068

42. 2-methylpropionyl-ACP:malonyl-[acyl-carrier-protein] C-acyltransferase (decarboxylating) (rxn05409_c), EC 2.3.1.0
   Malonyl-acyl-carrierprotein- + isobutyryl-ACP → CO2 + ACP + 4-methyl-3-oxo-pentanoyl-ACP  (cytosol)
   Genes: 1587__SBML_DOTVSBML_DOT__peg_._1066 and 1587__SBML_DOTVSBML_DOT__peg_._1070

43. 14-methyl-hexa-decanoyl-ACP:[acyl-carrier-protein] transferase (rxn05452_c), EC 2.3.1.0
   CoA + 2 H+ + 14-methyl-hexa-decanoyl-ACP ⇌ fa12coa + ACP  (cytosol)
   Genes: 1587__SBML_DOTVSBML_DOT__peg_._1068

44. anteisoheptadecanoyl-glycerol-3-phosphate O-acyltransferase (rxn10206_c), EC 2.3.1.15
   Glycerol-3-phosphate + fa12coa → CoA + 1-anteisoheptadecanoyl-sn-glycerol 3-phosphate  (cytosol)

45. anteisoheptadecanoyl-1-acylglycerol-3-phosphate O-acyltransferase (rxn10215_c), EC 2.3.1.51
   fa12coa + 1-anteisoheptadecanoyl-sn-glycerol 3-phosphate → CoA + H+ + 1,2-dianteisoheptadecanoyl-sn-glycerol 3-phosphate  (cytosol)

46. anteisoheptadecanoyl-phosphatidate cytidylyltransferase (rxn10221_c), EC 2.7.7.41
   CTP + 1,2-dianteisoheptadecanoyl-sn-glycerol 3-phosphate ⇌ PPi + H+ + CDP-1,2-dianteisoheptadecanoylglycerol  (cytosol)
   Genes: 1587__SBML_DOTVSBML_DOT__peg_._297

47. anteisoheptadecanoyl-CDPdiacylglycerol:sn-glycerol-3-phosphate 3-phosphatidyltransferase (rxn10260_c), EC 2.7.8.5
   Glycerol-3-phosphate + CDP-1,2-dianteisoheptadecanoylglycerol ⇌ CMP + Dianteisoheptadecanoylphosphatidylglycerophosphate  (cytosol)
   Genes: 1587__SBML_DOTVSBML_DOT__peg_._1671

48. anteisoheptadecanoyl-Phosphatidylglycerophosphate phosphohydrolase (rxn10266_c), EC 3.1.3.27
   H2O + Dianteisoheptadecanoylphosphatidylglycerophosphate → Phosphate + H+ + Dianteisoheptadecanoylphosphatidylglycerol  (cytosol)

49. anteisoheptadecanoyl-cardiolipin synthase (rxn10338_c)
   2 Dianteisoheptadecanoylphosphatidylglycerol → Glycerol + Anteisoheptadecanoylcardiolipin (B. subtilis)  (cytosol)

50. Glycerophosphodiester phosphodiesterase (Glycerophosphoglycerol) (rxn08669_c), EC 3.1.4.46
   H2O + Glycerophosphoglycerol ⇌ H+ + Glycerol-3-phosphate + Glycerol  (cytosol)
   Genes: 1587__SBML_DOTVSBML_DOT__peg_._1019 or 1587__SBML_DOTVSBML_DOT__peg_._178

51. isopentadecanoyl-CDPdiacylglycerol:sn-glycerol-3-phosphate 3-phosphatidyltransferase (rxn10262_c), EC 2.7.8.5
   Glycerol-3-phosphate + CDP-1,2-diisopentadecanoylglycerol ⇌ CMP + Diisopentadecanoylphosphatidylglycerophosphate  (cytosol)
   Genes: 1587__SBML_DOTVSBML_DOT__peg_._1671

52. anteisopentadecanoyl-CDPdiacylglycerol:sn-glycerol-3-phosphate 3-phosphatidyltransferase (rxn10263_c), EC 2.7.8.5
   Glycerol-3-phosphate + CDP-1,2-dianteisopentadecanoylglycerol ⇌ CMP + Dianteisopentadecanoylphosphatidylglycerophosphate  (cytosol)
   Genes: 1587__SBML_DOTVSBML_DOT__peg_._1671

53. Phosphatidylglycerol synthase (n-C16:0) (rxn09111_c), EC 2.7.8.5
   Glycerol-3-phosphate + CDP-1,2-dihexadecanoylglycerol ⇌ CMP + Phosphatidylglycerophosphate dihexadecanoyl  (cytosol)
   Genes: 1587__SBML_DOTVSBML_DOT__peg_._1671

54. Phosphatidylglycerol synthase (n-C18:1) (rxn09114_c), EC 2.7.8.5
   Glycerol-3-phosphate + CDP-1,2-dioctadec-11-enoylglycerol ⇌ CMP + Phosphatidylglycerophosphate dioctadec-11-enoyl  (cytosol)
   Genes: 1587__SBML_DOTVSBML_DOT__peg_._1671

55. isohexadecanoyl-CDPdiacylglycerol:sn-glycerol-3-phosphate 3-phosphatidyltransferase (rxn10264_c), EC 2.7.8.5
   Glycerol-3-phosphate + CDP-1,2-diisohexadecanoylglycerol ⇌ CMP + Diisohexadecanoylphosphatidylglycerophosphate  (cytosol)
   Genes: 1587__SBML_DOTVSBML_DOT__peg_._1671

56. Phosphatidylglycerol synthase (n-C18:0) (rxn09113_c), EC 2.7.8.5
   Glycerol-3-phosphate + CDP-1,2-dioctadecanoylglycerol ⇌ CMP + Phosphatidylglycerophosphate dioctadecanoyl  (cytosol)
   Genes: 1587__SBML_DOTVSBML_DOT__peg_._1671

57. Phosphatidylglycerol synthase (n-C14:1) (rxn09110_c), EC 2.7.8.5
   Glycerol-3-phosphate + CDP-1,2-ditetradec-7-enoylglycerol ⇌ CMP + Phosphatidylglycerophosphate ditetradec-7-enoyl  (cytosol)
   Genes: 1587__SBML_DOTVSBML_DOT__peg_._1671

58. Phosphatidylglycerol synthase (n-C14:0) (rxn09109_c), EC 2.7.8.5
   Glycerol-3-phosphate + CDP-1,2-ditetradecanoylglycerol ⇌ CMP + Phosphatidylglycerophosphate ditetradecanoyl  (cytosol)
   Genes: 1587__SBML_DOTVSBML_DOT__peg_._1671

59. isoheptadecanoyl-CDPdiacylglycerol:sn-glycerol-3-phosphate 3-phosphatidyltransferase (rxn10259_c), EC 2.7.8.5
   Glycerol-3-phosphate + CDP-1,2-diisoheptadecanoylglycerol ⇌ CMP + Diisoheptadecanoylphosphatidylglycerophosphate  (cytosol)
   Genes: 1587__SBML_DOTVSBML_DOT__peg_._1671

60. isoheptadecanoyl-Phosphatidylglycerophosphate phosphohydrolase (rxn10265_c), EC 3.1.3.27
   H2O + Diisoheptadecanoylphosphatidylglycerophosphate → Phosphate + H+ + Diisoheptadecanoylphosphatidylglycerol  (cytosol)

61. isoheptadecanoyl-cardiolipin synthase (rxn10337_c)
   2 Diisoheptadecanoylphosphatidylglycerol → Glycerol + Isoheptadecanoylcardiolipin (B. subtilis)  (cytosol)

62. isotetradecanoyl-CDPdiacylglycerol:sn-glycerol-3-phosphate 3-phosphatidyltransferase (rxn10261_c), EC 2.7.8.5
   Glycerol-3-phosphate + CDP-1,2-diisotetradecanoylglycerol ⇌ CMP + Diisotetradecanoylphosphatidylglycerophosphate  (cytosol)
   Genes: 1587__SBML_DOTVSBML_DOT__peg_._1671

63. Phosphatidylglycerol synthase (n-C12:0) (rxn09108_c), EC 2.7.8.5
   Glycerol-3-phosphate + CDP-1,2-didodecanoylglycerol ⇌ CMP + Phosphatidylglycerophosphate didodecanoyl  (cytosol)
   Genes: 1587__SBML_DOTVSBML_DOT__peg_._1671

64. Phosphatidylglycerol synthase (n-C16:1) (rxn09112_c), EC 2.7.8.5
   Glycerol-3-phosphate + CDP-1,2-dihexadec-9-enoylglycerol ⇌ CMP + Phosphatidylglycerophosphate dihexadec-9-enoyl  (cytosol)
   Genes: 1587__SBML_DOTVSBML_DOT__peg_._1671

65. isoheptadecanoyl-glycerol-3-phosphate O-acyltransferase (rxn10205_c), EC 2.3.1.15
   Glycerol-3-phosphate + fa11coa → CoA + 1-isoheptadecanoyl-sn-glycerol 3-phosphate  (cytosol)

66. isoheptadecanoyl-1-acylglycerol-3-phosphate O-acyltransferase (rxn10214_c), EC 2.3.1.51
   fa11coa + 1-isoheptadecanoyl-sn-glycerol 3-phosphate → CoA + H+ + 1,2-diisoheptadecanoyl-sn-glycerol 3-phosphate  (cytosol)

67. isoheptadecanoyl-phosphatidate cytidylyltransferase (rxn10220_c), EC 2.7.7.41
   CTP + 1,2-diisoheptadecanoyl-sn-glycerol 3-phosphate ⇌ PPi + H+ + CDP-1,2-diisoheptadecanoylglycerol  (cytosol)
   Genes: 1587__SBML_DOTVSBML_DOT__peg_._297

68. isoheptadecanoyl-CDPdiacylglycerol-serine O-phosphatidyltransferase (rxn10226_c), EC 2.7.8.8
   L-Serine + CDP-1,2-diisoheptadecanoylglycerol → CMP + 2 H+ + Diisoheptadecanoylphosphatidylserine  (cytosol)

69. isoheptadecanoyl-phosphatidylserine decarboxylase (rxn10232_c), EC 4.1.1.65
   2 H+ + Diisoheptadecanoylphosphatidylserine → CO2 + Diisoheptadecanoylphosphatidylethanolamine  (cytosol)

70. isoheptadecanoyl-phosphatidic acid phosphatase (rxn10238_c), EC 3.1.3.4
   H2O + 1,2-diisoheptadecanoyl-sn-glycerol 3-phosphate → Phosphate + H+ + 1,2-Diisoheptadecanoyl-sn-glycerol  (cytosol)

71. isoheptadecanoyl-UDP-glucosyltransferase (monoglucosyl) (rxn10283_c)
   UDP-glucose + 1,2-Diisoheptadecanoyl-sn-glycerol → UDP + Monoglucosyl-1,2 diisoheptadecanoylglycerol  (cytosol)

72. isoheptadecanoyl-UDP-glucosyltransferase (diglucosyl) (rxn10274_c)
   UDP-glucose + Monoglucosyl-1,2 diisoheptadecanoylglycerol → UDP + Diglucosyl-1,2 diisoheptadecanoylglycerol  (cytosol)

73. isoheptadecanoyl-lipoteichoic acid synthesis (n=24), linked, unsubstituted (rxn10292_c), EC 2.7.8.12
   24 CDPglycerol + Diglucosyl-1,2 diisoheptadecanoylglycerol ⇌ 24 CMP + 24 H+ + Isoheptadecanoyllipoteichoic acid (n=24), linked, unsubstituted  (cytosol)
   Genes: 1587__SBML_DOTVSBML_DOT__peg_._580

74. isoheptadecanoyl-lipoteichoic acid synthesis (n=24), linked, glucose substituted (rxn10301_c), EC 2.4.1.52
   24 UDP-glucose + Isoheptadecanoyllipoteichoic acid (n=24), linked, unsubstituted ⇌ 24 UDP + Isoheptadecanoyllipoteichoic acid (n=24), linked, glucose substituted  (cytosol)
   Genes: 1587__SBML_DOTVSBML_DOT__peg_._354

75. isoheptadecanoyl-lipoteichoic acid synthesis (n=24), unlinked, D-alanine substituted (rxn10319_c)
   24 ATP + 24 D-Alanine + Isoheptadecanoyllipoteichoic acid (n=24), linked, unsubstituted → 24 PPi + 24 AMP + 48 H+ + Isoheptadecanoyllipoteichoic acid (n=24), linked, D-alanine substituted  (cytosol)
   Genes: 1587__SBML_DOTVSBML_DOT__peg_._374

76. isoheptadecanoyl-lipoteichoic acid synthesis (n=24), linked, N-acetylglucosamine substituted (rxn10310_c), EC 2.7.8.-
   24 UDP-N-acetylglucosamine + Isoheptadecanoyllipoteichoic acid (n=24), linked, unsubstituted → 24 UDP + Isoheptadecanoyllipoteichoic acid (n=24), linked, N-acetyl-D-glucosamine  (cytosol)

77. Lysophospholipase L2 (2-acylglycerophosphotidate, n-C18:0) (rxn08822_c), EC 3.1.1.5
   2 H+ + Glycerol-3-phosphate + ocdca → H2O + 2-octadecanoyl-sn-glycerol 3-phosphate  (cytosol)

78. Phospholipase A1 (phosphatidate, n-C18:0) (periplasm) (rxn09128_c), EC 3.1.1.32
   H+ + ocdca + 2-octadecanoyl-sn-glycerol 3-phosphate → H2O + 1,2-dioctadecanoyl-sn-glycerol 3-phosphate  (cytosol)

79. CDP-diacylglycerol synthetase (n-C18:0) (rxn08311_c), EC 2.7.7.41
   CTP + 1,2-dioctadecanoyl-sn-glycerol 3-phosphate ⇌ PPi + H+ + CDP-1,2-dioctadecanoylglycerol  (cytosol)
   Genes: 1587__SBML_DOTVSBML_DOT__peg_._297

80. Phosphatidate phosphatase (n-C18:0) (rxn09067_c), EC 3.1.3.4
   H2O + 1,2-dioctadecanoyl-sn-glycerol 3-phosphate → Phosphate + H+ + 1,2-Diacyl-sn-glycerol dioctadecanoyl  (cytosol)

81. stearoyl-UDP-glucosyltransferase (monoglucosyl) (rxn10282_c)
   UDP-glucose + 1,2-Diacyl-sn-glycerol dioctadecanoyl → UDP + Monoglucosyl-1,2 distearoylglycerol  (cytosol)

82. stearoyl-UDP-glucosyltransferase (diglucosyl) (rxn10273_c)
   UDP-glucose + Monoglucosyl-1,2 distearoylglycerol → UDP + Diglucosyl-1,2 distearoylglycerol  (cytosol)

83. stearoyl-lipoteichoic acid synthesis (n=24), linked, unsubstituted (rxn10291_c), EC 2.7.8.12
   24 CDPglycerol + Diglucosyl-1,2 distearoylglycerol ⇌ 24 CMP + 24 H+ + Stearoyllipoteichoic acid (n=24), linked, unsubstituted  (cytosol)
   Genes: 1587__SBML_DOTVSBML_DOT__peg_._580

84. stearoyl-lipoteichoic acid synthesis (n=24), linked, glucose substituted (rxn10300_c), EC 2.4.1.52
   24 UDP-glucose + Stearoyllipoteichoic acid (n=24), linked, unsubstituted ⇌ 24 UDP + Stearoyllipoteichoic acid (n=24), linked, glucose substituted  (cytosol)
   Genes: 1587__SBML_DOTVSBML_DOT__peg_._354

85. stearoyl-lipoteichoic acid synthesis (n=24), unlinked, D-alanine substituted (rxn10318_c)
   24 ATP + 24 D-Alanine + Stearoyllipoteichoic acid (n=24), linked, unsubstituted → 24 PPi + 24 AMP + 48 H+ + Stearoyllipoteichoic acid (n=24), linked, D-alanine substituted  (cytosol)
   Genes: 1587__SBML_DOTVSBML_DOT__peg_._374

86. stearoyl-lipoteichoic acid synthesis (n=24), linked, N-acetylglucosamine substituted (rxn10309_c), EC 2.7.8.-
   24 UDP-N-acetylglucosamine + Stearoyllipoteichoic acid (n=24), linked, unsubstituted → 24 UDP + Stearoyllipoteichoic acid (n=24), linked, N-acetyl-D-glucosamine  (cytosol)

87. anteisoheptadecanoyl-CDPdiacylglycerol-serine O-phosphatidyltransferase (rxn10227_c), EC 2.7.8.8
   L-Serine + CDP-1,2-dianteisoheptadecanoylglycerol → CMP + 2 H+ + Dianteisoheptadecanoylphosphatidylserine  (cytosol)

88. anteisoheptadecanoyl-phosphatidylserine decarboxylase (rxn10233_c), EC 4.1.1.65
   2 H+ + Dianteisoheptadecanoylphosphatidylserine → CO2 + Dianteisoheptadecanoylphosphatidylethanolamine  (cytosol)

89. anteisoheptadecanoyl-phosphatidic acid phosphatase (rxn10239_c), EC 3.1.3.4
   H2O + 1,2-dianteisoheptadecanoyl-sn-glycerol 3-phosphate → Phosphate + H+ + 1,2-Dianteisoheptadecanoyl-sn-glycerol  (cytosol)

90. anteisoheptadecanoyl-UDP-glucosyltransferase (monoglucosyl) (rxn10284_c)
   UDP-glucose + 1,2-Dianteisoheptadecanoyl-sn-glycerol → UDP + Monoglucosyl-1,2 dianteisoheptadecanoylglycerol  (cytosol)

91. anteisoheptadecanoyl-UDP-glucosyltransferase (diglucosyl) (rxn10275_c)
   UDP-glucose + Monoglucosyl-1,2 dianteisoheptadecanoylglycerol → UDP + Diglucosyl-1,2 dianteisoheptadecanoylglycerol  (cytosol)

92. anteisoheptadecanoyl-lipoteichoic acid synthesis (n=24), linked, unsubstituted (rxn10293_c), EC 2.7.8.12
   24 CDPglycerol + Diglucosyl-1,2 dianteisoheptadecanoylglycerol ⇌ 24 CMP + 24 H+ + Anteisoheptadecanoyllipoteichoic acid (n=24), linked, unsubstituted  (cytosol)
   Genes: 1587__SBML_DOTVSBML_DOT__peg_._580

93. anteisoheptadecanoyl-lipoteichoic acid synthesis (n=24), linked, glucose substituted (rxn10302_c), EC 2.4.1.52
   24 UDP-glucose + Anteisoheptadecanoyllipoteichoic acid (n=24), linked, unsubstituted ⇌ 24 UDP + Anteisoheptadecanoyllipoteichoic acid (n=24), linked, glucose substituted  (cytosol)
   Genes: 1587__SBML_DOTVSBML_DOT__peg_._354

94. anteisoheptadecanoyl-lipoteichoic acid synthesis (n=24), unlinked, D-alanine substituted (rxn10320_c)
   24 ATP + 24 D-Alanine + Anteisoheptadecanoyllipoteichoic acid (n=24), linked, unsubstituted → 24 PPi + 24 AMP + 48 H+ + Anteisoheptadecanoyllipoteichoic acid (n=24), linked, D-alanine substituted  (cytosol)
   Genes: 1587__SBML_DOTVSBML_DOT__peg_._374

95. anteisoheptadecanoyl-lipoteichoic acid synthesis (n=24), linked, N-acetylglucosamine substituted (rxn10311_c), EC 2.7.8.-
   24 UDP-N-acetylglucosamine + Anteisoheptadecanoyllipoteichoic acid (n=24), linked, unsubstituted → 24 UDP + Anteisoheptadecanoyllipoteichoic acid (n=24), linked, N-acetyl-D-glucosamine  (cytosol)

96. 12-methyl-tetra-decanoyl-ACP:[acyl-carrier-protein] transferase (rxn05451_c), EC 2.3.1.0
   CoA + 2 H+ + 12-methyl-tetra-decanoyl-ACP ⇌ fa4coa + ACP  (cytosol)
   Genes: 1587__SBML_DOTVSBML_DOT__peg_._1068

97. 12-methyl-tridecanoyl-ACP:[acyl-carrier-protein] transferase (rxn05455_c), EC 2.3.1.0
   CoA + 2 H+ + 12-methyl-tridecanoyl-ACP ⇌ fa1coa + ACP  (cytosol)
   Genes: 1587__SBML_DOTVSBML_DOT__peg_._1068

98. 15-methyl-hexa-decanoyl-ACP:[acyl-carrier-protein] transferase (rxn05454_c), EC 2.3.1.0
   CoA + 2 H+ + 15-methyl-hexa-decanoyl-ACP ⇌ fa11coa + ACP  (cytosol)
   Genes: 1587__SBML_DOTVSBML_DOT__peg_._1068

99. 14-methyl-pentadecanoyl-ACP:[acyl-carrier-protein] transferase (rxn05456_c), EC 2.3.1.0
   CoA + 2 H+ + 14-methyl-pentadecanoyl-ACP ⇌ fa6coa + ACP  (cytosol)
   Genes: 1587__SBML_DOTVSBML_DOT__peg_._1068

100. 3-methylbutanoyl-CoA:[acyl-carrier-protein] transferase (rxn05383_c), EC 2.3.1.0
   Isovaleryl-CoA + ACP ⇌ CoA + H+ + isovaleryl-ACP  (cytosol)
   Genes: 1587__SBML_DOTVSBML_DOT__peg_._1068

101. 3-methylbutanoyl-ACP:malonyl-[acyl-carrier-protein] C-acyltransferase (decarboxylating) (rxn05384_c), EC 2.3.1.0
   Malonyl-acyl-carrierprotein- + isovaleryl-ACP → CO2 + ACP + 5-methyl-3-oxo-hexanoyl-ACP  (cytosol)
   Genes: 1587__SBML_DOTVSBML_DOT__peg_._1066 and 1587__SBML_DOTVSBML_DOT__peg_._1070

102. 5-methyl-3-oxo-hexanoyl-ACP:NADP+ oxidoreductase (rxn05385_c), EC 1.1.1.0
   NADPH + H+ + 5-methyl-3-oxo-hexanoyl-ACP → NADP + 5-methyl-3-hydroxy-hexanoyl-ACP  (cytosol)

103. 5-methyl-3-hydroxy-hexanoyl-ACP hydro-lyase (rxn05386_c), EC 4.2.1.0
   5-methyl-3-hydroxy-hexanoyl-ACP → H2O + 5-methyl-trans-hex-2-enoyl-ACP  (cytosol)

104. 5-methyl-trans-hex-2-enoyl-ACP:NAD+ oxidoreductase (A-specific) (rxn05439_c), EC 1.3.1.0
   NADH + H+ + 5-methyl-trans-hex-2-enoyl-ACP → NAD + 5-methyl-hexanoyl-ACP  (cytosol)
   Genes: 1587__SBML_DOTVSBML_DOT__peg_._1060

105. 5-methyl-hexanoyl-ACP:malonyl-[acyl-carrier-protein] C-acyltransferase (decarboxylating) (rxn05388_c), EC 2.3.1.0
   Malonyl-acyl-carrierprotein- + 5-methyl-hexanoyl-ACP → CO2 + ACP + 7-methyl-3-oxo-octanoyl-ACP  (cytosol)
   Genes: 1587__SBML_DOTVSBML_DOT__peg_._1066 and 1587__SBML_DOTVSBML_DOT__peg_._1070

106. 7-methyl-3-oxo-octanoyl-ACP:NADP+ oxidoreductase (rxn05389_c), EC 1.1.1.0
   NADPH + H+ + 7-methyl-3-oxo-octanoyl-ACP → NADP + 7-methyl-3-hydroxy-octanoyl-ACP  (cytosol)

107. 7-methyl-3-hydroxy-octanoyl-ACP hydro-lyase (rxn05390_c), EC 4.2.1.0
   7-methyl-3-hydroxy-octanoyl-ACP → H2O + 7-methyl-trans-oct-2-enoyl-ACP  (cytosol)

108. 7-methyl-trans-oct-2-enoyl-ACP:NAD+ oxidoreductase (A-specific) (rxn05440_c), EC 1.3.1.0
   NADH + H+ + 7-methyl-trans-oct-2-enoyl-ACP → NAD + 7-methyl-octanoyl-ACP  (cytosol)
   Genes: 1587__SBML_DOTVSBML_DOT__peg_._1060

109. 7-methyl-octanoyl-ACP:malonyl-[acyl-carrier-protein] C-acyltransferase (decarboxylating) (rxn05392_c), EC 2.3.1.0
   Malonyl-acyl-carrierprotein- + 7-methyl-octanoyl-ACP → CO2 + ACP + 9-methyl-3-oxo-decanoyl-ACP  (cytosol)
   Genes: 1587__SBML_DOTVSBML_DOT__peg_._1066 and 1587__SBML_DOTVSBML_DOT__peg_._1070

110. 9-methyl-3-oxo-decanoyl-ACP:NADP+ oxidoreductase (rxn05393_c), EC 1.1.1.0
   NADPH + H+ + 9-methyl-3-oxo-decanoyl-ACP → NADP + 9-methyl-3-hydroxy-decanoyl-ACP  (cytosol)

111. 9-methyl-3-hydroxy-decanoyl-ACP hydro-lyase (rxn05394_c), EC 4.2.1.0
   9-methyl-3-hydroxy-decanoyl-ACP → H2O + 9-methyl-trans-dec-2-enoyl-ACP  (cytosol)

112. 9-methyl-trans-dec-2-enoyl-ACP:NAD+ oxidoreductase (A-specific) (rxn05441_c), EC 1.3.1.0
   NADH + H+ + 9-methyl-trans-dec-2-enoyl-ACP → NAD + 9-methyl-decanoyl-ACP  (cytosol)
   Genes: 1587__SBML_DOTVSBML_DOT__peg_._1060

113. 9-methyl-decanoyl-ACP:malonyl-[acyl-carrier-protein] C-acyltransferase (decarboxylating) (rxn05396_c), EC 2.3.1.0
   Malonyl-acyl-carrierprotein- + 9-methyl-decanoyl-ACP → CO2 + ACP + 11-methyl-3-oxo-dodecanoyl-ACP  (cytosol)
   Genes: 1587__SBML_DOTVSBML_DOT__peg_._1066 and 1587__SBML_DOTVSBML_DOT__peg_._1070

114. 11-methyl-3-oxo-dodecanoyl-ACP:NADP+ oxidoreductase (rxn05397_c), EC 1.1.1.0
   NADPH + H+ + 11-methyl-3-oxo-dodecanoyl-ACP → NADP + 11-methyl-3-hydroxy-dodecanoyl-ACP  (cytosol)

115. 11-methyl-3-hydroxy-dodecanoyl-ACP hydro-lyase (rxn05398_c), EC 4.2.1.0
   11-methyl-3-hydroxy-dodecanoyl-ACP → H2O + 11-methyl-trans-dodec-2-enoyl-ACP  (cytosol)

116. 11-methyl-trans-dodec-2-enoyl-ACP:NAD+ oxidoreductase (A-specific) (rxn05442_c), EC 1.3.1.0
   NADH + H+ + 11-methyl-trans-dodec-2-enoyl-ACP → NAD + 11-methyl-dodecanoyl-ACP  (cytosol)
   Genes: 1587__SBML_DOTVSBML_DOT__peg_._1060

117. 11-methyl-dodecanoyl-ACP:malonyl-[acyl-carrier-protein] C-acyltransferase (decarboxylating) (rxn05400_c), EC 2.3.1.0
   Malonyl-acyl-carrierprotein- + 11-methyl-dodecanoyl-ACP → CO2 + ACP + 13-methyl-3-oxo-tetra-decanoyl-ACP  (cytosol)
   Genes: 1587__SBML_DOTVSBML_DOT__peg_._1066 and 1587__SBML_DOTVSBML_DOT__peg_._1070

118. 13-methyl-3-oxo-tetra-decanoyl-ACP:NADP+ oxidoreductase (rxn05401_c), EC 1.1.1.0
   NADPH + H+ + 13-methyl-3-oxo-tetra-decanoyl-ACP → NADP + 13-methyl-3-hydroxy-tetra-decanoyl-ACP  (cytosol)

119. 13-methyl-3-hydroxy-tetra-decanoyl-ACP hydro-lyase (rxn05402_c), EC 4.2.1.0
   13-methyl-3-hydroxy-tetra-decanoyl-ACP → H2O + 13-methyl-trans-tetra-dec-2-enoyl-ACP  (cytosol)

120. 13-methyl-trans-tetra-dec-2-enoyl-ACP:NAD+ oxidoreductase (A-specific) (rxn05443_c), EC 1.3.1.0
   NADH + H+ + 13-methyl-trans-tetra-dec-2-enoyl-ACP → NAD + 13-methyl-tetra-decanoyl-ACP  (cytosol)
   Genes: 1587__SBML_DOTVSBML_DOT__peg_._1060

121. 13-methyl-tetra-decanoyl-ACP:malonyl-[acyl-carrier-protein] C-acyltransferase (decarboxylating) (rxn05404_c), EC 2.3.1.0
   Malonyl-acyl-carrierprotein- + 13-methyl-tetra-decanoyl-ACP → CO2 + ACP + 15-methyl-3-oxo-hexa-decanoyl-ACP  (cytosol)
   Genes: 1587__SBML_DOTVSBML_DOT__peg_._1066 and 1587__SBML_DOTVSBML_DOT__peg_._1070

122. 15-methyl-3-oxo-hexa-decanoyl-ACP:NADP+ oxidoreductase (rxn05405_c), EC 1.1.1.0
   NADPH + H+ + 15-methyl-3-oxo-hexa-decanoyl-ACP → NADP + 15-methyl-3-hydroxy-hexa-decanoyl-ACP  (cytosol)

123. 15-methyl-3-hydroxy-hexa-decanoyl-ACP hydro-lyase (rxn05406_c), EC 4.2.1.0
   15-methyl-3-hydroxy-hexa-decanoyl-ACP → H2O + 15-methyl-trans-hexa-dec-2-enoyl-ACP  (cytosol)

124. 15-methyl-trans-hexa-dec-2-enoyl-ACP:NAD+ oxidoreductase (A-specific) (rxn05444_c), EC 1.3.1.0
   NADH + H+ + 15-methyl-trans-hexa-dec-2-enoyl-ACP → NAD + 15-methyl-hexa-decanoyl-ACP  (cytosol)
   Genes: 1587__SBML_DOTVSBML_DOT__peg_._1060

125. 4-methyl-3-oxo-hexanoyl-ACP:NADP+ oxidoreductase (rxn05360_c), EC 1.1.1.0
   NADPH + H+ + 4-methyl-3-oxo-hexanoyl-ACP → NADP + 4-methyl-3-hydroxy-hexanoyl-ACP  (cytosol)

126. 4-methyl-3-hydroxy-hexanoyl-ACP hydro-lyase (rxn05361_c), EC 4.2.1.0
   4-methyl-3-hydroxy-hexanoyl-ACP → H2O + 4-methyl-trans-hex-2-enoyl-ACP  (cytosol)

127. 4-methyl-trans-hex-2-enoyl-ACP:NAD+ oxidoreductase (A-specific) (rxn05433_c), EC 1.3.1.0
   NADH + H+ + 4-methyl-trans-hex-2-enoyl-ACP → NAD + 4-methyl-hexanoyl-ACP  (cytosol)
   Genes: 1587__SBML_DOTVSBML_DOT__peg_._1060

128. 4-methyl-hexanoyl-ACP:malonyl-[acyl-carrier-protein] C-acyltransferase (decarboxylating) (rxn05363_c), EC 2.3.1.0
   Malonyl-acyl-carrierprotein- + 4-methyl-hexanoyl-ACP → CO2 + ACP + 6-methyl-3-oxo-octanoyl-ACP  (cytosol)
   Genes: 1587__SBML_DOTVSBML_DOT__peg_._1066 and 1587__SBML_DOTVSBML_DOT__peg_._1070

129. 6-methyl-3-oxo-octanoyl-ACP:NADP+ oxidoreductase (rxn05364_c), EC 1.1.1.0
   NADPH + H+ + 6-methyl-3-oxo-octanoyl-ACP → NADP + 6-methyl-3-hydroxy-octanoyl-ACP  (cytosol)

130. 6-methyl-3-hydroxy-octanoyl-ACP hydro-lyase (rxn05365_c), EC 4.2.1.0
   6-methyl-3-hydroxy-octanoyl-ACP → H2O + 6-methyl-trans-oct-2-enoyl-ACP  (cytosol)

131. 6-methyl-trans-oct-2-enoyl-ACP:NAD+ oxidoreductase (A-specific) (rxn05434_c), EC 1.3.1.0
   NADH + H+ + 6-methyl-trans-oct-2-enoyl-ACP → NAD + 6-methyl-octanoyl-ACP  (cytosol)
   Genes: 1587__SBML_DOTVSBML_DOT__peg_._1060

132. 6-methyl-octanoyl-ACP:malonyl-[acyl-carrier-protein] C-acyltransferase (decarboxylating) (rxn05367_c), EC 2.3.1.0
   Malonyl-acyl-carrierprotein- + 6-methyl-octanoyl-ACP → CO2 + ACP + 8-methyl-3-oxo-decanoyl-ACP  (cytosol)
   Genes: 1587__SBML_DOTVSBML_DOT__peg_._1066 and 1587__SBML_DOTVSBML_DOT__peg_._1070

133. 8-methyl-3-oxo-decanoyl-ACP:NADP+ oxidoreductase (rxn05368_c), EC 1.1.1.0
   NADPH + H+ + 8-methyl-3-oxo-decanoyl-ACP → NADP + 8-methyl-3-hydroxy-decanoyl-ACP  (cytosol)

134. 8-methyl-3-hydroxy-decanoyl-ACP hydro-lyase (rxn05369_c), EC 4.2.1.0
   8-methyl-3-hydroxy-decanoyl-ACP → H2O + 8-methyl-trans-dec-2-enoyl-ACP  (cytosol)

135. 8-methyl-trans-dec-2-enoyl-ACP:NAD+ oxidoreductase (A-specific) (rxn05435_c), EC 1.3.1.0
   NADH + H+ + 8-methyl-trans-dec-2-enoyl-ACP → NAD + 8-methyl-decanoyl-ACP  (cytosol)
   Genes: 1587__SBML_DOTVSBML_DOT__peg_._1060

136. 8-methyl-decanoyl-ACP:malonyl-[acyl-carrier-protein] C-acyltransferase (decarboxylating) (rxn05371_c), EC 2.3.1.0
   Malonyl-acyl-carrierprotein- + 8-methyl-decanoyl-ACP → CO2 + ACP + 10-methyl-3-oxo-dodecanoyl-ACP  (cytosol)
   Genes: 1587__SBML_DOTVSBML_DOT__peg_._1066 and 1587__SBML_DOTVSBML_DOT__peg_._1070

137. 10-methyl-3-oxo-dodecanoyl-ACP:NADP+ oxidoreductase (rxn05372_c), EC 1.1.1.0
   NADPH + H+ + 10-methyl-3-oxo-dodecanoyl-ACP → NADP + 10-methyl-3-hydroxy-dodecanoyl-ACP  (cytosol)

138. 10-methyl-3-hydroxy-dodecanoyl-ACP hydro-lyase (rxn05373_c), EC 4.2.1.0
   10-methyl-3-hydroxy-dodecanoyl-ACP → H2O + 10-methyl-trans-dodec-2-enoyl-ACP  (cytosol)

139. 10-methyl-trans-dodec-2-enoyl-ACP:NAD+ oxidoreductase (A-specific) (rxn05436_c), EC 1.3.1.0
   NADH + H+ + 10-methyl-trans-dodec-2-enoyl-ACP → NAD + 10-methyl-dodecanoyl-ACP  (cytosol)
   Genes: 1587__SBML_DOTVSBML_DOT__peg_._1060

140. 10-methyl-dodecanoyl-ACP:malonyl-[acyl-carrier-protein] C-acyltransferase (decarboxylating) (rxn05375_c), EC 2.3.1.0
   Malonyl-acyl-carrierprotein- + 10-methyl-dodecanoyl-ACP → CO2 + ACP + 12-methyl-3-oxo-tetra-decanoyl-ACP  (cytosol)
   Genes: 1587__SBML_DOTVSBML_DOT__peg_._1066 and 1587__SBML_DOTVSBML_DOT__peg_._1070